Phenylalanine, tyrosine and tryptophan biosynthesis in an organism or community that the file does not name
Subsystem of 1496.3068.PATRIC.KEGGprot.bhi (csbl/cdifficile_diet_interactions), a genome-scale metabolic model of an organism or community that the file does not name. It holds 18 reactions and 24 genes.
The model file names no subsystems; reactions are grouped by the subsystem or pathway that their identifiers have in BiGG, VMH, KEGG or MetaCyc, so a group may be only a fragment of its pathway.
Identifiers like lne:FZC33_18180 are KEGG genes, often of other species, which seem to stand in for this genome's matching genes.

- Pretyrosine + H+ → L-Phenylalanine + H2O + CO2 in the cytosol. L-Arogenate hydro-lyase (decarboxylating) (EC 4.2.1.51, 4.2.1.91), encoded by lne:FZC33_18180 or cdf:CD630_18360 or bbay:A4V04_08065 or ddn:DND132_2219 or alq:C7Y71_000395 or ful:C4N20_13790.
- Phosphoenolpyruvate + D-Erythrose4-phosphate + H2O → DAHP + Phosphate in the cytosol. Dahpsyn-Rxn.N (EC 2.5.1.54, 4.1.2.15), encoded by cdf:CD630_14530 or cld:CLSPO_c20040 or cdc:CD196_1752.
- DAHP → Phosphate + 5-Dehydroquinate in the cytosol. 3-Dehydroquinate-Synthase-Rxn.D (EC 4.2.3.4), encoded by cdf:CD630_18330.
- Quinate + NADP ⇌ 5-Dehydroquinate + NADPH + H+ in the cytosol. L-quinate:NADP+ 3-oxidoreductase (EC 1.1.1.282), encoded by cdc:CD196_2549.
- Quinate + NAD ⇌ 5-Dehydroquinate + NADH + H+ in the cytosol. L-Quinate:Nad+ 3-Oxidoreductase (EC 1.1.1.24, 1.1.1.282), encoded by cdc:CD196_2549.
- 5-Dehydroquinate ⇌ H2O + 3-Dehydroshikimate in the cytosol. 3-DEHYDROQUINATE-DEHYDRATASE-RXN (EC 4.2.1.10), encoded by cdf:CD630_22170.
- Shikimate + NAD ⇌ 3-Dehydroshikimate + NADH + H+ in the cytosol. shikimate:NAD+ 3-oxidoreductase (EC 1.1.1.-, 1.1.1.282), encoded by cdc:CD196_2549.
- NADP + Shikimate ⇌ NADPH + H+ + 3-Dehydroshikimate in the cytosol. Shikimate 5-Dehydrogenase (EC 1.1.1.25, 1.1.1.282), encoded by cdc:CD196_2549 or cdf:CD630_18370 or fpla:A4U99_01790 or roc:HF520_09420 or ptp:RCA23_c30470.
- ATP + Shikimate ⇌ 3-phosphoshikimate + ADP + H+ in the cytosol. ATP:shikimate 3-phosphotransferase (EC 2.7.1.71), encoded by cdf:CD630_18380.
- Phosphoenolpyruvate + 3-phosphoshikimate → Phosphate + 5-O--1-Carboxyvinyl-3-phosphoshikimate in the cytosol. 3-Phosphoshikimate 1-Carboxyvinyltransferase (EC 2.5.1.19), encoded by cdc:CD196_1754.
- 5-O--1-Carboxyvinyl-3-phosphoshikimate → Phosphate + Chorismate in the cytosol. Chorismate Synthase (EC 4.2.3.5), encoded by cdf:CD630_18350.
- Chorismate → Prephenate in the cytosol. Chorismate Mutase (EC 5.4.99.5), encoded by cdf:CD630_18360.
- Prephenate + H+ → Phenylpyruvate + H2O + CO2 in the cytosol. Prephenate Dehydratase (EC 4.2.1.51, 4.2.1.91), encoded by lne:FZC33_18180 or cdf:CD630_18360 or bbay:A4V04_08065 or ddn:DND132_2219 or alq:C7Y71_000395 or ful:C4N20_13790.
- Oxaloacetate + Pretyrosine ⇌ L-Aspartate + Prephenate in the cytosol. L-arogenate:2-oxoglutarate aminotransferase (EC 2.6.1.57, 2.6.1.78), encoded by cdf:CD630_23820 or mdv:C5Q96_00430.
- NAD + Prephenate → NADH + CO2 + p-hydroxyphenylpyruvate in the cytosol. Prephenate Dehydrogenase (EC 1.3.1.12), encoded by cdf:CD630_18390.
- L-Glutamine + Chorismate → Pyruvate + L-Glutamate + H+ + Anthranilate in the cytosol. ANS (EC 4.1.3.27), encoded by sen:SACE_5354.
- Anthranilate + PRPP → N-5-phosphoribosyl-anthranilate + PPi + H+ in the cytosol. ANPRT (EC 2.4.2.18), encoded by daa:AKL17_1428.
- NH3 + Chorismate → H2O + Pyruvate + H+ + Anthranilate in the cytosol. Chorismate Pyruvate-Lyase (Amino-Accepting; Anthranilate-Forming) (EC 4.1.3.27), encoded by sen:SACE_5354.

Genes: daa:AKL17_1428, lne:FZC33_18180, cdf:CD630_18360, bbay:A4V04_08065, ddn:DND132_2219, alq:C7Y71_000395, ful:C4N20_13790, cdf:CD630_14530, cld:CLSPO_c20040, cdc:CD196_1752, cdf:CD630_18350, cdc:CD196_2549, cdf:CD630_18370, fpla:A4U99_01790, roc:HF520_09420, ptp:RCA23_c30470, cdf:CD630_22170, cdf:CD630_18380, cdf:CD630_23820, mdv:C5Q96_00430, cdc:CD196_1754, cdf:CD630_18390, cdf:CD630_18330, sen:SACE_5354